Limosilactobacillus_mucosae_MAG_02_testmultiplegenomes (TheMEMOLab/SalmonMicrobialGenomeAtlas_SMGA): Cysteine and methionine metabolism
Organism: Limosilactobacillus mucosae
15 reactions and 12 genes.
The model file names no subsystems; reactions are grouped by the subsystem or pathway that their identifiers have in BiGG, VMH, KEGG or MetaCyc, so a group may be only a fragment of its pathway.

reaction | equation | compartment | EC | gene rule | PMID
Methylthioadenosine methylthioribohydrolase | H2O + 5-Methylthioadenosine <-> Adenine + 5-Methylthio-D-ribose | cytosol | 3.2.2.16, 3.2.2.9 | (Limosilactobacillus_mucosae_MAG_02__testmultiplegenomes.RAST.CDS.1499 or Limosilactobacillus_mucosae_MAG_02__testmultiplegenomes.RAST.CDS.1638 or Limosilactobacillus_mucosae_MAG_02__testmultiplegenomes.RAST.CDS.1639) and (Limosilactobacillus_mucosae_MAG_02__testmultiplegenomes.RAST.CDS.1639 or Limosilactobacillus_mucosae_MAG_02__testmultiplegenomes.RAST.CDS.1499 or Limosilactobacillus_mucosae_MAG_02__testmultiplegenomes.RAST.CDS.1638) | -
S Adenosyl L homocysteine homocysteinylribohydrolase | H2O + S-Adenosyl-L-homocysteine <-> Adenine + S-Ribosyl-L-homocysteine | cytosol | 3.2.2.9 | Limosilactobacillus_mucosae_MAG_02__testmultiplegenomes.RAST.CDS.1499 or Limosilactobacillus_mucosae_MAG_02__testmultiplegenomes.RAST.CDS.1638 or Limosilactobacillus_mucosae_MAG_02__testmultiplegenomes.RAST.CDS.1639 | -
Succinyl CoA L homoserine O succinyltransferase | L-Homoserine + Succinyl-CoA -> Coenzyme A + O-Succinyl-L-homoserine | cytosol | 2.3.1.46 | Limosilactobacillus_mucosae_MAG_02__testmultiplegenomes.RAST.CDS.1006 | -
O Succinyl L homoserine succinate lyase deaminating 2 oxobutanoate forming | H2O + O-Succinyl-L-homoserine -> H+ + Ammonium + Succinate + 2-Oxobutanoate | cytosol | 2.5.1.48, 4.3.1.- | Limosilactobacillus_mucosae_MAG_02__testmultiplegenomes.RAST.CDS.439 | -
O Succinyl L homoserine succinate lyase adding cysteine | L-Cysteine + O-Succinyl-L-homoserine <-> H+ + Succinate + L-Cystathionine | cytosol | 2.5.1.48, 4.2.99.9 | Limosilactobacillus_mucosae_MAG_02__testmultiplegenomes.RAST.CDS.439 | -
O Acetyl L homoserine succinate lyase adding cysteine | L-Cysteine + O Acetyl L homoserine <-> H+ + Acetate + L-Cystathionine | cytosol | 2.5.1.48 | Limosilactobacillus_mucosae_MAG_02__testmultiplegenomes.RAST.CDS.439 | -
RXN 721d | L-Cysteine + O Acetyl L homoserine <-> H+ + Acetate + L-Cystathionine | cytosol | - | Limosilactobacillus_mucosae_MAG_02__testmultiplegenomes.RAST.CDS.439 | -
O4 succinyl L homoserine hydrogen sulfide S 3 amino 3 carboxypropyltransferase | O-Succinyl-L-homoserine + Hydrogen sulfide -> L-Homocysteine + Succinate | cytosol | 2.5.1.-, 2.5.1.48 | Limosilactobacillus_mucosae_MAG_02__testmultiplegenomes.RAST.CDS.439 | -
S Adenosyl L methionine L homocysteine S methyltransferase | S-Adenosyl-L-methionine + L-Homocysteine -> H+ + L-Methionine + S-Adenosyl-L-homocysteine | cytosol | 2.1.1.10 | Limosilactobacillus_mucosae_MAG_02__testmultiplegenomes.RAST.CDS.1251 | -
S Adenosyl L homocysteine hydrolase | H2O + S-Adenosyl-L-homocysteine -> Adenosine + L-Homocysteine | cytosol | 3.3.1.1 | unknown gene | -
ATP L methionine S adenosyltransferase | ATP + H2O + L-Methionine -> H+ + Phosphate + Diphosphate + S-Adenosyl-L-methionine | cytosol | 2.5.1.6 | Limosilactobacillus_mucosae_MAG_02__testmultiplegenomes.RAST.CDS.449 | -
5 Methyltetrahydrofolate L homocysteine S methyltransferase | L-Methionine + 5,6,7,8-Tetrahydrofolate -> L-Homocysteine + 5-Methyltetrahydrofolate | cytosol | 2.1.1.13 | unknown gene | -
R07396 | L-Glutamate + 2-keto-4-methylthiobutyrate <-> L-Methionine + 2-Oxoglutarate | cytosol | 2.6.1.5, 2.6.1.57 | Limosilactobacillus_mucosae_MAG_02__testmultiplegenomes.RAST.CDS.1651 | -
L Cysteine 2 oxoglutarate aminotransferase | 2-Oxoglutarate + L-Cysteine <-> L-Glutamate + Mercaptopyruvate | cytosol | 2.6.1.1, 2.6.1.3 | Limosilactobacillus_mucosae_MAG_02__testmultiplegenomes.RAST.CDS.97 or Limosilactobacillus_mucosae_MAG_02__testmultiplegenomes.RAST.CDS.620 | -
L methionine oxidized thioredoxin S oxidoreductase | H2O + L-Methionine + Oxidized thioredoxin <-> Reduced thioredoxin + L-Methionine Sulfoxide | cytosol | 1.8.4.13, 1.8.4.14 | Limosilactobacillus_mucosae_MAG_02__testmultiplegenomes.RAST.CDS.513 or Limosilactobacillus_mucosae_MAG_02__testmultiplegenomes.RAST.CDS.770 | -

Genes: Limosilactobacillus_mucosae_MAG_02__testmultiplegenomes.RAST.CDS.449, Limosilactobacillus_mucosae_MAG_02__testmultiplegenomes.RAST.CDS.1499, Limosilactobacillus_mucosae_MAG_02__testmultiplegenomes.RAST.CDS.1638, Limosilactobacillus_mucosae_MAG_02__testmultiplegenomes.RAST.CDS.1639, Limosilactobacillus_mucosae_MAG_02__testmultiplegenomes.RAST.CDS.1251, Limosilactobacillus_mucosae_MAG_02__testmultiplegenomes.RAST.CDS.97, Limosilactobacillus_mucosae_MAG_02__testmultiplegenomes.RAST.CDS.620, Limosilactobacillus_mucosae_MAG_02__testmultiplegenomes.RAST.CDS.439, Limosilactobacillus_mucosae_MAG_02__testmultiplegenomes.RAST.CDS.1006, Limosilactobacillus_mucosae_MAG_02__testmultiplegenomes.RAST.CDS.1651, Limosilactobacillus_mucosae_MAG_02__testmultiplegenomes.RAST.CDS.513, Limosilactobacillus_mucosae_MAG_02__testmultiplegenomes.RAST.CDS.770